One subsystem of Fischerella-sp-NIES-3754 (paromita98/RECONSTRUCTION-OF-GENOME-SCALE-METABOLIC-MODEL), a genome-scale metabolic model of an organism or community that the file does not name: 4 reactions and 2 genes.

1. acetyl-CoA:phosphate acetyltransferase, EC 2.3.1.8
   Phosphate + Acetyl-CoA <-> CoA + Acetylphosphate  (cytosol)

2. ATP:acetate phosphotransferase, EC 2.7.2.1
   ATP + Acetate <-> ADP + Acetylphosphate  (cytosol)
   Genes: NZ_AP017305_1_2369236_2368022

3. Acetyl-CoA:acetyl-CoA C-acetyltransferase, EC 2.3.1.16, 2.3.1.9
   2 Acetyl-CoA <-> CoA + Acetoacetyl-CoA  (cytosol)
   Genes: NZ_AP017305_1_1967934_1966762

4. butanoyl-CoA:acetyl-CoA C-butanoyltransferase, EC 2.3.1.9, 2.3.1.16
   Acetyl-CoA + Butyryl-CoA <-> CoA + 3-Oxohexanoyl-CoA  (cytosol)

Genes: NZ_AP017305_1_1967934_1966762, NZ_AP017305_1_2369236_2368022

Subsystem: L-lysine fermentation to acetate and butanoate